One subsystem of Nostoc_sp__PCC_7120_net_KBase_model (jackmeersman/ComputationalBiologyResearch), a genome-scale metabolic model of Nostoc sp. PCC 7120 = FACHB-418: 6 reactions and 7 genes.
The model file names no subsystems; reactions are grouped by the subsystem or pathway that their identifiers have in BiGG, VMH, KEGG or MetaCyc, so a group may be only a fragment of its pathway.

1. L tyrosine carboxy lyase tyramine forming, EC 4.1.1.25, 4.1.1.28
   H+ + L-Tyrosine -> CO2 + Tyramine  (cytosol_0)
   Genes: kb|g.74.peg.103 or kb|g.74.peg.3038 or kb|g.74.peg.5231

2. S-Adenosyl-L-methionine:tyramine N-methyltransferase, EC 2.1.1.27
   S-Adenosyl-L-methionine + Tyramine <-> S-Adenosyl-homocysteine + H+ + N-Methyltyramine  (cytosol_0)
   Genes: kb|g.74.peg.3078

3. Tyramine:oxygen oxidoreductase(deaminating)(flavin-containing), EC 1.4.3.21, 1.4.3.4, 1.4.3.6
   H2O + O2 + Tyramine -> NH3 + H2O2 + 4-Hydroxyphenylacetaldehyde  (cytosol_0)
   Genes: kb|g.74.peg.3291

4. 3 4 Dihydroxy L phenylalanine carboxy lyase, EC 4.1.1.25, 4.1.1.28
   H+ + L-Dopa <-> CO2 + Dopamine  (cytosol_0)
   Genes: kb|g.74.peg.103 or kb|g.74.peg.3038 or kb|g.74.peg.5231

5. 5-Oxopent-3-ene-1,2,5-tricarboxylate carboxy-lyase, EC 4.1.1.68
   H+ + 5-Carboxy-2-oxohept-3-enedioate -> CO2 + 2-Hydroxyhepta-2,4-dienedioate  (cytosol_0)
   Genes: kb|g.74.peg.3819

6. 3,4-Dihydroxyphenylethyleneglycol:NAD+ oxidoreductase, EC 1.1.1.1
   NAD + 3,4-Dihydroxyphenylethyleneglycol <-> NADH + H+ + 3,4-Dihydroxymandelaldehyde  (cytosol_0)
   Genes: kb|g.74.peg.579

Genes: kb|g.74.peg.3078, kb|g.74.peg.3291, kb|g.74.peg.103, kb|g.74.peg.3038, kb|g.74.peg.5231, kb|g.74.peg.3819, kb|g.74.peg.579

Subsystem: Tyrosine metabolism